AGORA 1.03 Bacteroides coprophilus DSM 18228: Vitamin B12 metabolism
Organism: Bacteroides coprophilus DSM 18228
14 reactions and 9 genes.

- ATP + Cobinamide + H+ <-> Adenosyl cobinamide + triphosphate(5-) in the cytosol. Cobinamide adenyltransferase (EC 2.5.1.17), encoded by 547042.5.peg.98.
- Adenosyl cobinamide + ATP -> Adenosyl cobinamide phosphate + ADP + H+ in the cytosol. Adenosyl cobinamide kinase (EC 2.7.1.156), encoded by 547042.5.peg.1432.
- Adenosyl cobinamide phosphate + GTP + H+ -> Adenosine-GDP-cobinamide + Diphosphate in the cytosol. Adenosyl cobinamide phosphate guanyltransferase (EC 2.7.7.62), encoded by 547042.5.peg.1432.
- Adenosine-GDP-cobinamide + N1-(alpha-D-ribosyl)-5,6-dimethylbenzimidazole -> Adenosylcobalamin + GMP + H+ in the cytosol. Adenosylcobalamin 5-phosphate synthase (EC 2.7.8.26), encoded by 547042.5.peg.1434.
- ATP + Cob(I)alamin + H+ <-> Adenosylcobalamin + triphosphate(5-) in the cytosol. cob(I)alamin adenosyltransferase (EC 2.5.1.17), encoded by 547042.5.peg.98.
- Adenosyl cobinamide + GTP -> Adenosyl cobinamide phosphate + GDP + H+ in the cytosol. Adenosyl cobinamide kinase (GTP), encoded by 547042.5.peg.1432.
- ATP + Cob(I)yrinate a,c diamide + H+ -> Adenosyl cobyrinate diamide + triphosphate(5-) in the cytosol. cob(I)yrinic acid a,c-diamide adenosyltransferase (EC 2.5.1.17), encoded by 547042.5.peg.98.
- Adenosyl cobyrinate diamide + 4 ATP + 4 L-glutamine + 4 H2O -> adenosyl-cobyric acid + 4 ADP + 4 L-glutamate(1-) + 4 H+ + 4 phosphate in the cytosol. adenosylcobyric acid synthase (glutamine-hydrolysing) (EC 6.3.5.10), encoded by 547042.5.peg.1460.
- adenosyl-cobyric acid + 1-Aminopropan-2-ol + ATP -> Adenosyl cobinamide + ADP + H+ + phosphate in the cytosol. adenosylcobinamide-phosphate synthase (EC 6.3.1.10), encoded by 547042.5.peg.1458.
- adenosyl-cobyric acid + D-1-Aminopropan-2-ol O-phosphate + ATP -> Adenosyl cobinamide phosphate + ADP + H+ + phosphate in the cytosol. adenosylcobinamide-phosphate synthase (EC 6.3.1.10), encoded by 547042.5.peg.1458.
- 2 ATP + Cobyrinate + 2 L-glutamine + H2O -> 2 ADP + Cob(II)yrinate a,c diamide + 2 L-glutamate(1-) + H+ + Diphosphate in the cytosol. Cob(II)yrinate a,c-diamide synthase (glutamine-hydrolysing), encoded by 547042.5.peg.1461.
- 2 ATP + 2 L-glutamine + H2O + Hydrogenobyrinate -> 2 ADP + 2 L-glutamate(1-) + H+ + Hydrogenobyrinate a,c diamide + Diphosphate in the cytosol. Hydrogenobyrinate  <=> Hydrogenobyrinate a,c diamide, encoded by 547042.5.peg.1461.
- N1-(5-Phospho-alpha-D-ribosyl)-5,6-dimethylbenzimidazole + H2O -> phosphate + N1-(alpha-D-ribosyl)-5,6-dimethylbenzimidazole in the cytosol. alpha-ribazole 5-phosphate phosphatase (EC 3.1.3.73), encoded by 547042.5.peg.1435 or 547042.5.peg.2003.
- H+ + L-Threonine O-3-phosphate -> D-1-Aminopropan-2-ol O-phosphate + CO2 in the cytosol. threonine-phosphate decarboxylase, encoded by 547042.5.peg.1459.

Genes: 547042.5.peg.1432, 547042.5.peg.1458, 547042.5.peg.1460, 547042.5.peg.1434, 547042.5.peg.98, 547042.5.peg.1461, 547042.5.peg.1435, 547042.5.peg.2003, 547042.5.peg.1459